Cardiolipin Biosynthesis CL(18:4(6Z,9Z,12Z,15Z)/22:5(4Z,7Z,10Z,13Z,16Z)/16:0/22:5(7Z,10Z,13Z,16Z,19Z)) (SMP0298548)

Organism: Mus musculus
Category: Metabolite Pathway / Metabolic

Summary:
Cardiolipin (CL) is an important component of the inner mitochondrial membrane where it constitutes about 20% of the total lipid composition. It is essential for the optimal function of numerous enzymes that are involved in mitochondrial energy metabolism (Wikipedia). Cardiolipin biosynthesis occurs mainly in the mitochondria, but there also exists an alternative synthesis route for CDP-diacylglycerol that takes place in the endoplasmic reticulum. This second route may supplement this pathway. All membrane-localized enzymes are coloured dark green in the image. First, dihydroxyacetone phosphate (or glycerone phosphate) from glycolysis is used by the cytosolic enzyme glycerol-3-phosphate dehydrogenase [NAD(+)] to synthesize sn-glycerol 3-phosphate. Second, the mitochondrial outer membrane enzyme glycerol-3-phosphate acyltransferase esterifies an acyl-group to the sn-1 position of sn-glycerol 3-phosphate to form 1-acyl-sn-glycerol 3-phosphate (lysophosphatidic acid or LPA). Third, the enzyme 1-acyl-sn-glycerol-3-phosphate acyltransferase converts LPA into phosphatidic acid (PA or 1,2-diacyl-sn-glycerol 3-phosphate) by esterifying an acyl-group to the sn-2 position of the glycerol backbone. PA is then transferred to the inner mitochondrial membrane to continue cardiolipin synthesis. Fourth, magnesium-dependent phosphatidate cytidylyltransferase catalyzes the conversion of PA into CDP-diacylglycerol. Fifth, CDP-diacylglycerol--glycerol-3-phosphate 3-phosphatidyltransferase synthesizes phosphatidylglycerophosphate (PGP). Sixth, phosphatidylglycerophosphatase and protein-tyrosine phosphatase dephosphorylates PGP to form phosphatidylglycerol (PG). Last, cardiolipin synthase catalyzes the synthesis of cardiolipin by transferring a phosphatidyl group from a second CDP-diacylglycerol to PG. It requires a divalent metal cation cofactor.

References:
PMID 3027100, PMID 3755721, PMID 3015943, PMID 1721057, PMID 16682971, PMID 16141072